One subsystem of Path2Models BMID000000141864, a genome-scale metabolic model of Maricaulis maris (strain MCS10): 7 reactions and 6 genes.
The model assigns no subsystems; reactions are grouped by the KEGG pathway of their KEGG reaction, so a group may be only a fragment of its pathway. Arrows are two-way because the pipeline did not curate directions.

reaction | equation | compartment | EC | gene rule | PMID
S-Adenosyl-L-methionine:caffeoyl-CoA 3-O-methyltransferase | H(+) + S-adenosyl-L-homocysteine + feruloyl-CoA <=> S-adenosyl-L-methionine + caffeoyl-CoA | intracellular | 2.1.1.104 | Mmar10_2832 or MetaCyc_GHNB_2885_MONOMER | -
S-adenosyl-L-methionine:caffeoyl-CoA 3-O-methyltransferase | H(+) + S-adenosyl-L-homocysteine + sinapoyl-CoA(4-) <=> S-adenosyl-L-methionine + 5-hydroxy-feruloyl-CoA | intracellular | 2.1.1.104 | Mmar10_2832 | -
Donor:hydrogen-peroxide oxidoreductase | 4-hydroxycinnamyl alcohol <=> p-hydroxyphenyl lignin | intracellular | 1.11.1.21, 1.11.1.7 | Mmar10_2686 | -
Donor:hydrogen-peroxide oxidoreductase | coniferol <=> guaiacyl lignin | intracellular | 1.11.1.21, 1.11.1.7 | Mmar10_2686 | -
Donor:hydrogen-peroxide oxidoreductase | sinapyl alcohol <=> syringal lignin | intracellular | 1.11.1.21, 1.11.1.7 | Mmar10_2686 | -
beta-D-Glucosyl-2-coumarinate glucohydrolase | H2O + cis-beta-D-glucosyl-2-hydroxycinnamate <=> cis-2-coumarate + D-glucopyranose | intracellular | 3.2.1.21 | Mmar10_0249 or Mmar10_2726 or Mmar10_2729 | -
R04999 | H2O + coumarin <=> H(+) + cis-2-coumarate | intracellular | - | - | -

Genes: Mmar10_2832, MetaCyc_GHNB_2885_MONOMER, Mmar10_2686, Mmar10_0249, Mmar10_2726, Mmar10_2729

Subsystem: Phenylpropanoid biosynthesis